Biosynthesis of cofactors - Citromicrobium sp. JL477
KEGG pathway cij01240
Organism: Citromicrobium sp. JL477 (Prokaryotes > Bacteria > Alphaproteobacteria > Citromicrobium)
The steps and any description are KEGG's general ones. This genome's genes are matched to them by orthology.
Only part of this genome's gene assignments is listed here.
Class: Pathway map

Pyrimidine ribonucleotide biosynthesis, UMP => UDP/UTP,CDP/CTP (module M00052, complete in this genome):
Step 1: UMP <=> UDP. ATP + UMP <=> ADP + UDP (R00158, EC 2.7.4.22). Catalysed by uridylate kinase: pyrH (WG74_12615).
Step 2: UDP <=> UTP. ATP + UDP <=> ADP + UTP (R00156, EC 2.7.4.6). Catalysed by nucleoside-diphosphate kinase: ndk (WG74_15250).
Step 3: UTP => CTP. ATP + UTP + Ammonia <=> ADP + Orthophosphate + CTP (R00571, EC 6.3.4.2). Catalysed by CTP synthase: WG74_10725. Alternatively: ATP + UTP + L-Glutamine + H2O <=> ADP + Orthophosphate + CTP + L-Glutamate (R00573, EC 6.3.4.2). Catalysed by CTP synthase: WG74_10725.
Step 4: CTP <=> CDP. ATP + CDP <=> ADP + CTP (R00570, EC 2.7.4.6). Catalysed by nucleoside-diphosphate kinase: ndk.

Cobalamin biosynthesis, cobyrinate a,c-diamide => cobalamin (module M00122, complete in this genome):
Step 1: Cob(II)yrinate a,c diamide => Adenosyl cobyrinate a,c diamide. Reaction R12184.
Step 2: Adenosyl cobyrinate a,c diamide => Adenosyl cobyrinate hexaamide. Adenosyl cobyrinate a,c diamide + 4 L-Glutamine + 4 ATP + 4 H2O <=> Adenosyl cobyrinate hexaamide + 4 L-Glutamate + 4 Orthophosphate + 4 ADP (R05225, EC 6.3.5.10). Catalysed by adenosylcobyric acid synthase: WG74_05900.
Step 3: Adenosyl cobyrinate hexaamide => Adenosyl cobinamide. ATP + Adenosyl cobyrinate hexaamide + (R)-1-Aminopropan-2-ol <=> ADP + Orthophosphate + Adenosyl cobinamide (R07302, EC 6.3.1.10). Catalysed by adenosylcobinamide-phosphate synthase: WG74_05895.
Step 4: Adenosyl cobinamide => Adenosyl cobinamide phosphate. Reaction R05221 or R06558.
- Alternative to steps 3-4: Adenosyl cobyrinate hexaamide => Adenosyl cobinamide phosphate. Adenosyl cobyrinate hexaamide + D-1-Aminopropan-2-ol O-phosphate + ATP <=> Adenosyl cobinamide phosphate + ADP + Orthophosphate (R06529, EC 6.3.1.10). Catalysed by adenosylcobinamide-phosphate synthase: WG74_05895.
Step 5: Adenosyl cobinamide phosphate => Adenosine-GDP-cobinamide. Reaction R05222.
Step 6: New starting compound: Dimethylbenzimidazole => N1-(5-Phospho-alpha-D-ribosyl)-5,6-dimethylbenzimidazole. Nicotinate D-ribonucleotide + Dimethylbenzimidazole <=> Nicotinate + N1-(5-Phospho-alpha-D-ribosyl)-5,6-dimethylbenzimidazole + H+ (R04148, EC 2.4.2.21). Catalysed by nicotinate-nucleotide--dimethylbenzimidazole phosphoribosyltransferase: WG74_05875.
Step 7: N1-(5-Phospho-alpha-D-ribosyl)-5,6-dimethylbenzimidazole => alpha-Ribazole. Reaction R04594.
Step 8: Adenosine-GDP-cobinamide + alpha-Ribazole => Cobamide coenzyme. Cobamide coenzyme + GMP <=> Adenosine-GDP-cobinamide + alpha-Ribazole (R05223, EC 2.7.8.26). Catalysed by adenosylcobinamide-GDP ribazoletransferase: WG74_05885.

De novo pyrimidine biosynthesis, glutamine (+ PRPP) => UMP (module M00051, partly present):
Step 1: L-Glutamine => Carbamoyl phosphate. 2 ATP + L-Glutamine + HCO3- + H2O <=> 2 ADP + Orthophosphate + L-Glutamate + Carbamoyl phosphate (R00575, EC 6.3.5.5). Catalysed by carbamoyl-phosphate synthase large subunit: WG74_10005; carbamoyl-phosphate synthase small subunit: WG74_10020.
Step 2: Carbamoyl phosphate => N-Carbamoyl-L-aspartate. Carbamoyl phosphate + L-Aspartate <=> Orthophosphate + N-Carbamoyl-L-aspartate (R01397, EC 2.1.3.2). Catalysed by aspartate carbamoyltransferase catalytic subunit: pyrB (WG74_06945).
Step 3: N-Carbamoyl-L-aspartate => (S)-Dihydroorotate. (S)-Dihydroorotate + H2O <=> N-Carbamoyl-L-aspartate (R01993, EC 3.5.2.3). Catalysed by dihydroorotase: WG74_06950, WG74_08920.
Step 4: (S)-Dihydroorotate => Orotate. (S)-Dihydroorotate + Quinone <=> Orotate + Hydroquinone (R01868, EC 1.3.5.2). Catalysed by dihydroorotate dehydrogenase: WG74_03165.
Step 5: Orotate + 5-Phospho-alpha-D-ribose 1-diphosphate => Orotidine 5'-phosphate. Orotidine 5'-phosphate + Diphosphate <=> Orotate + 5-Phospho-alpha-D-ribose 1-diphosphate (R01870, EC 2.4.2.10). Catalysed by orotate phosphoribosyltransferase: WG74_08800.
Step 6: Orotidine 5'-phosphate => UMP. Orotidine 5'-phosphate <=> UMP + CO2 (R00965, EC 4.1.1.23). Catalysed by orotidine-5'-phosphate decarboxylase: WG74_13670.

Biotin biosynthesis, pimeloyl-ACP/CoA => biotin (module M00123, partly present):
Step 1: Pimeloyl-[acyl-carrier protein] => 8-Amino-7-oxononanoate. Pimeloyl-[acyl-carrier protein] + L-Alanine <=> 8-Amino-7-oxononanoate + Acyl-carrier protein + CO2 (R10124, EC 2.3.1.47). Catalysed by 8-amino-7-oxononanoate synthase: WG74_02060.
Step 2: New starting compound: Pimeloyl-CoA => 8-Amino-7-oxononanoate. Pimeloyl-CoA + L-Alanine <=> 8-Amino-7-oxononanoate + CoA + CO2 (R03210, EC 2.3.1.47). Catalysed by 8-amino-7-oxononanoate synthase: WG74_02060.
Step 3: 8-Amino-7-oxononanoate => 7,8-Diaminononanoate. Reaction R03231.
Step 4: 7,8-Diaminononanoate => Dethiobiotin. Reaction R03182.
Step 5: Dethiobiotin => Biotin. Dethiobiotin + Sulfur donor + 2 S-Adenosyl-L-methionine + 2 e- + 2 H+ <=> Biotin + 2 L-Methionine + 2 5'-Deoxyadenosine (R01078, EC 2.8.1.6). Catalysed by biotin synthase: WG74_11490.

Further reactions:
- Cobyrinate => Cob(II)yrinate a,c diamide. Cobyrinate + 2 L-Glutamine + 2 ATP + 2 H2O <=> Cob(II)yrinate a,c diamide + 2 L-Glutamate + 2 ADP + 2 Orthophosphate (R05815, EC 6.3.5.11). Catalysed by cobyrinic acid a,c-diamide synthase: WG74_05850.
- Hydrogenobyrinate => Hydrogenobyrinate a,c diamide. Hydrogenobyrinate + 2 L-Glutamine + 2 ATP + 2 H2O <=> Hydrogenobyrinate a,c diamide + 2 Orthophosphate + 2 L-Glutamate + 2 ADP (R05224, EC 6.3.5.9). Catalysed by cobyrinic acid a,c-diamide synthase: WG74_05850.
- Hydroxymethylbilane => Uroporphyrinogen III. Hydroxymethylbilane <=> Uroporphyrinogen III + H2O (R03165, EC 4.2.1.75). Catalysed by uroporphyrinogen-III synthase: WG74_15470.
- Uroporphyrinogen III => Coproporphyrinogen III. Uroporphyrinogen III <=> Coproporphyrinogen III + 4 CO2 (R03197, EC 4.1.1.37). Catalysed by uroporphyrinogen decarboxylase: WG74_02680.
- Protoporphyrin => Heme. Protoporphyrin + Fe2+ <=> Heme + 2 H+ (R00310, EC 4.98.1.1). Catalysed by protoporphyrin/coproporphyrin ferrochelatase: hemH (WG74_05245).
- Enoylglutaryl-[acp] methyl ester => Glutaryl-[acp] methyl ester. Enoylglutaryl-[acp] methyl ester + NADPH + H+ <=> Glutaryl-[acp] methyl ester + NADP+ (R10118, EC 1.3.1.10). Catalysed by enoyl-[acyl-carrier protein] reductase I: WG74_02985.
- Enoylpimeloyl-[acp] methyl ester => Pimeloyl-[acyl-carrier protein] methyl ester. Enoylpimeloyl-[acp] methyl ester + NADPH + H+ <=> Pimeloyl-[acyl-carrier protein] methyl ester + NADP+ (R10122, EC 1.3.1.10). Catalysed by enoyl-[acyl-carrier protein] reductase I: WG74_02985.
- Riboflavin => FMN. ATP + Riboflavin <=> ADP + FMN (R00549, EC 2.7.1.26). Catalysed by riboflavin kinase / FMN adenylyltransferase: WG74_02545.
- FMN => FAD. ATP + FMN <=> Diphosphate + FAD (R00161, EC 2.7.7.2). Catalysed by riboflavin kinase / FMN adenylyltransferase: WG74_02545.
- 1-Deoxy-D-xylulose 5-phosphate + Iminoglycine + Thiocarboxy-[sulfur-carrier protein] => 2-[(2R,5Z)-2-Carboxy-4-methylthiazol-5(2H)-ylidene]ethyl phosphate. 1-Deoxy-D-xylulose 5-phosphate + Iminoglycine + Thiocarboxy-[sulfur-carrier protein] <=> 2-[(2R,5Z)-2-Carboxy-4-methylthiazol-5(2H)-ylidene]ethyl phosphate + Sulfur-carrier protein + 2 H2O (R10247, EC 2.8.1.10). Catalysed by thiazole synthase: WG74_03140.
- Aminoimidazole ribotide => 4-Amino-2-methyl-5-(phosphooxymethyl)pyrimidine. Aminoimidazole ribotide + S-Adenosyl-L-methionine <=> 4-Amino-2-methyl-5-(phosphooxymethyl)pyrimidine + 5'-Deoxyadenosine + L-Methionine + Formate + CO (R03472, EC 4.1.99.17). Catalysed by phosphomethylpyrimidine synthase: WG74_04345.
- Demethylmenaquinol => Menaquinol. Demethylmenaquinol + S-Adenosyl-L-methionine <=> Menaquinol + S-Adenosyl-L-homocysteine (R09736, EC 2.1.1.163). Catalysed by demethylmenaquinone methyltransferase / 2-methoxy-6-polyprenyl-1,4-benzoquinol methylase: ubiE (WG74_03630).
- 2-Methoxy-6-all-trans-polyprenyl-1,4-benzoquinol => 5-Methoxy-2-methyl-3-(all-trans-polyprenyl)benzene-1,4-diol. S-Adenosyl-L-methionine + 2-Methoxy-6-all-trans-polyprenyl-1,4-benzoquinol <=> S-Adenosyl-L-homocysteine + 5-Methoxy-2-methyl-3-(all-trans-polyprenyl)benzene-1,4-diol (R09737, EC 2.1.1.201). Catalysed by demethylmenaquinone methyltransferase / 2-methoxy-6-polyprenyl-1,4-benzoquinol methylase: ubiE.
- Coproporphyrin III => Fe-coproporphyrin III. Fe-coproporphyrin III + 2 H+ <=> Coproporphyrin III + Fe2+ (R11329, EC 4.99.1.9). Catalysed by protoporphyrin/coproporphyrin ferrochelatase: hemH.
- L-Tryptophan => L-Formylkynurenine. L-Tryptophan + Oxygen <=> L-Formylkynurenine (R00678, EC 1.13.11.11). Catalysed by tryptophan 2,3-dioxygenase: WG74_02000.
- Deamino-NAD+ => NAD+. ATP + Deamino-NAD+ + L-Glutamine + H2O <=> AMP + Diphosphate + NAD+ + L-Glutamate (R00257, EC 6.3.5.1). Catalysed by NAD+ synthase (glutamine-hydrolysing): nadE (WG74_14435).
- 7,8-Dihydroneopterin => 6-(Hydroxymethyl)-7,8-dihydropterin. 7,8-Dihydroneopterin <=> Glycolaldehyde + 6-(Hydroxymethyl)-7,8-dihydropterin (R03504, EC 4.1.2.25). Catalysed by 7,8-dihydroneopterin aldolase/epimerase/oxygenase: WG74_08850.
- Dihydropteroate => Dihydrofolate. ATP + Dihydropteroate + L-Glutamate <=> ADP + Orthophosphate + Dihydrofolate (R02237, EC 6.3.2.12, 6.3.2.17). Catalysed by dihydrofolate synthase / folylpolyglutamate synthase: WG74_13725.
- D-Glucose 1-phosphate => UDP-glucose. UTP + D-Glucose 1-phosphate <=> Diphosphate + UDP-glucose (R00289, EC 2.7.7.9). Catalysed by UTP--glucose-1-phosphate uridylyltransferase: WG74_00775.
- O-Phospho-4-hydroxy-L-threonine => 2-Amino-3-oxo-4-phosphonooxybutyrate. O-Phospho-4-hydroxy-L-threonine + NAD+ <=> 2-Amino-3-oxo-4-phosphonooxybutyrate + NADH + H+ (R05681, EC 1.1.1.262). Catalysed by 4-hydroxythreonine-4-phosphate dehydrogenase: pdxA (WG74_15275).
- 2-Amino-3-oxo-4-phosphonooxybutyrate => 3-Amino-2-oxopropyl phosphate. 2-Amino-3-oxo-4-phosphonooxybutyrate <=> 3-Amino-2-oxopropyl phosphate + CO2 (R07406, EC 1.1.1.262). Catalysed by 4-hydroxythreonine-4-phosphate dehydrogenase: pdxA.
- D-4'-Phosphopantothenate => (R)-4'-Phosphopantothenoyl-L-cysteine. CTP + D-4'-Phosphopantothenate + L-Cysteine <=> CMP + Diphosphate + (R)-4'-Phosphopantothenoyl-L-cysteine (R04231, EC 6.3.2.5). Catalysed by phosphopantothenoylcysteine decarboxylase / phosphopantothenate---cysteine ligase: WG74_03640.
- (R)-4'-Phosphopantothenoyl-L-cysteine => Pantetheine 4'-phosphate. (R)-4'-Phosphopantothenoyl-L-cysteine <=> Pantetheine 4'-phosphate + CO2 (R03269, EC 4.1.1.36). Catalysed by phosphopantothenoylcysteine decarboxylase / phosphopantothenate---cysteine ligase: WG74_03640.
- Thiamin monophosphate => Thiamine. Thiamin monophosphate + H2O <=> Thiamine + Orthophosphate (R02135, EC 3.1.3.1). Catalysed by alkaline phosphatase: WG74_00585.
- L-Valine <=> 3-Methyl-2-oxobutanoic acid. L-Valine + 2-Oxoglutarate <=> 3-Methyl-2-oxobutanoic acid + L-Glutamate (R01214, EC 2.6.1.42). Catalysed by branched-chain amino acid aminotransferase: WG74_14410.
- (R)-Pantoate + beta-Alanine => Pantothenate. ATP + (R)-Pantoate + beta-Alanine <=> AMP + Diphosphate + Pantothenate (R02473, EC 6.3.2.1). Catalysed by pantoate--beta-alanine ligase: WG74_02420.
- (8S)-3',8-Cyclo-7,8-dihydroguanosine 5'-triphosphate => Precursor Z. (8S)-3',8-Cyclo-7,8-dihydroguanosine 5'-triphosphate + H2O <=> Precursor Z + Diphosphate (R11372, EC 4.6.1.17). Catalysed by cyclic pyranopterin monophosphate synthase: moaC (WG74_10780).
- Precursor Z => Molybdopterin. Precursor Z + 2 Thiocarboxy-[sulfur-carrier protein] <=> Molybdopterin + 2 Sulfur-carrier protein (R09395, EC 2.8.1.12). Catalysed by molybdopterin synthase catalytic subunit: WG74_08870.
- 3-Aminopropanal => beta-Alanine. 3-Aminopropanal + NAD+ + H2O <=> beta-Alanine + NADH + H+ (R00904, EC 1.2.1.3). Catalysed by aldehyde dehydrogenase (NAD+): WG74_06035, WG74_06050.
- ADP => ATP. ATP + NDP <=> ADP + Nucleoside triphosphate (R00331, EC 2.7.4.6). Catalysed by nucleoside-diphosphate kinase: ndk.
- Tetrahydrofolate => 5,10-Methylenetetrahydrofolate. 5,10-Methylenetetrahydrofolate + Glycine + H2O <=> Tetrahydrofolate + L-Serine (R00945, EC 2.1.2.1). Catalysed by glycine hydroxymethyltransferase: glyA (WG74_10060).
- 7,8-Dihydroneopterin 3'-triphosphate => 7,8-Dihydroneopterin. 7,8-Dihydroneopterin 3'-triphosphate + 3 H2O <=> 7,8-Dihydroneopterin + 3 Orthophosphate (R04620, EC 3.1.3.1). Catalysed by alkaline phosphatase: WG74_00585.
- GTP => 7,8-Dihydroneopterin 3'-triphosphate. GTP + H2O <=> 7,8-Dihydroneopterin 3'-triphosphate + Formate (R00424, EC 3.5.4.16). Catalysed by GTP cyclohydrolase IA: WG74_10665.
- NAD+ => NADP+. ATP + NAD+ <=> ADP + NADP+ (R00104, EC 2.7.1.23). Catalysed by NAD+ kinase: ppnK (WG74_10560).
- Tetrahydrofolate <=> THF-L-glutamate. ATP + Tetrahydrofolate + L-Glutamate <=> ADP + Orthophosphate + THF-L-glutamate (R00942, EC 6.3.2.17). Catalysed by dihydrofolate synthase / folylpolyglutamate synthase: WG74_13725.
- UDP-glucuronate <=> UDP-D-galacturonate (R01385, EC 5.1.3.6). Catalysed by UDP-glucuronate 4-epimerase: WG74_02955.
- Enzyme N6-(dihydrolipoyl)lysine <=> Enzyme N6-(lipoyl)lysine. Enzyme N6-(dihydrolipoyl)lysine + NAD+ <=> Enzyme N6-(lipoyl)lysine + NADH + H+ (R07618, EC 1.8.1.4). Catalysed by dihydrolipoyl dehydrogenase: WG74_09490, WG74_14085.
- THF-polyglutamate <=> THF-polyglutamate. ATP + THF-polyglutamate(n) + L-Glutamate <=> ADP + Orthophosphate + THF-polyglutamate(n+1) (R04241, EC 6.3.2.17). Catalysed by dihydrofolate synthase / folylpolyglutamate synthase: WG74_13725.

Modules complete in this genome:
- Adenine ribonucleotide biosynthesis, IMP => ADP,ATP (M00049)
- Pyrimidine ribonucleotide biosynthesis, UMP => UDP/UTP,CDP/CTP (M00052)
- Coenzyme A biosynthesis, pantothenate => CoA (M00120)
- Cobalamin biosynthesis, cobyrinate a,c-diamide => cobalamin (M00122)
